# Cardiolipin Biosynthesis CL(10:0/18:2(9Z,11Z)/i-21:0/i-21:0) (SMP0600713)

Organism: Rattus norvegicus
Category: Metabolite Pathway / Metabolic
Propagated by homology from SMP0178852

## Description
Cardiolipin (CL) is an important component of the inner mitochondrial membrane where it constitutes about 20% of the total lipid composition. It is essential for the optimal function of numerous enzymes that are involved in mitochondrial energy metabolism (Wikipedia). Cardiolipin biosynthesis occurs mainly in the mitochondria, but there also exists an alternative synthesis route for CDP-diacylglycerol that takes place in the endoplasmic reticulum. This second route may supplement this pathway. All membrane-localized enzymes are coloured dark green in the image. First, dihydroxyacetone phosphate (or glycerone phosphate) from glycolysis is used by the cytosolic enzyme glycerol-3-phosphate dehydrogenase [NAD(+)] to synthesize sn-glycerol 3-phosphate. Second, the mitochondrial outer membrane enzyme glycerol-3-phosphate acyltransferase esterifies an acyl-group to the sn-1 position of sn-glycerol 3-phosphate to form 1-acyl-sn-glycerol 3-phosphate (lysophosphatidic acid or LPA). Third, the enzyme 1-acyl-sn-glycerol-3-phosphate acyltransferase converts LPA into phosphatidic acid (PA or 1,2-diacyl-sn-glycerol 3-phosphate) by esterifying an acyl-group to the sn-2 position of the glycerol backbone. PA is then transferred to the inner mitochondrial membrane to continue cardiolipin synthesis. Fourth, magnesium-dependent phosphatidate cytidylyltransferase catalyzes the conversion of PA into CDP-diacylglycerol. Fifth, CDP-diacylglycerol--glycerol-3-phosphate 3-phosphatidyltransferase synthesizes phosphatidylglycerophosphate (PGP). Sixth, phosphatidylglycerophosphatase and protein-tyrosine phosphatase dephosphorylates PGP to form phosphatidylglycerol (PG). Last, cardiolipin synthase catalyzes the synthesis of cardiolipin by transferring a phosphatidyl group from a second CDP-diacylglycerol to PG. It requires a divalent metal cation cofactor.

## References
PMID 15057822, PMID 22673903, PMID 15489334, PMID 15632090